Terpenoid backbone biosynthesis in an organism or community that the file does not name
Subsystem of FNEB6-bin-10_model_KBase_model (celawson87/reverseEcology), a genome-scale metabolic model of an organism or community that the file does not name. It holds 13 reactions and 19 genes.
The model file names no subsystems; reactions are grouped by the subsystem or pathway that their identifiers have in BiGG, VMH, KEGG or MetaCyc, so a group may be only a fragment of its pathway.

1. dimethyallyl diphosphate:NADP+ oxidoreductase (rxn04996_c0), EC 1.17.1.2
   NADPH + H+ + 1-Hydroxy-2-methyl-2-butenyl 4-diphosphate → H2O + NADP + DMAPP  (cytosol_0)
   Genes: FNEB6-bin-10.genome.CDS.11517 or FNEB6-bin-10.genome.CDS.11763

2. Dimethylallyl-diphosphate:isopentenyl-diphosphate (rxn01213_c0), EC 2.5.1.1
   Isopentenyldiphosphate + DMAPP → PPi + H+ + Geranyldiphosphate  (cytosol_0)
   Genes: FNEB6-bin-10.genome.CDS.10922

3. Geranyl-diphosphate:isopentenyl-diphosphate geranyltrans-transferase (rxn01466_c0), EC 2.5.1.10
   Isopentenyldiphosphate + Geranyldiphosphate → PPi + H+ + Farnesyldiphosphate  (cytosol_0)
   Genes: ((FNEB6-bin-10.genome.CDS.10922)) or ((FNEB6-bin-10.genome.CDS.10922))

4. trans trans Farnesyl diphosphate isopentenyl diphosphate farnesyltranstransferase (rxn01486_c0), EC 2.5.1.29
   Isopentenyldiphosphate + Farnesyldiphosphate → PPi + H+ + Geranylgeranyl diphosphate  (cytosol_0)
   Genes: FNEB6-bin-10.genome.CDS.13229 or FNEB6-bin-10.genome.CDS.11754

5. Undecaprenyl diphosphate synthase (rxn09345_c0), EC 2.5.1.31
   8 Isopentenyldiphosphate + Farnesyldiphosphate ⇌ 8 PPi + 8 H+ + Bactoprenyl diphosphate  (cytosol_0)
   Genes: FNEB6-bin-10.genome.CDS.9248

6. 1-Deoxy-D-xylulose-5-phosphate isomeroreductase (rxn03958_c0), EC 1.1.1.267
   NADP + 2-C-methyl-D-erythritol4-phosphate ⇌ NADPH + H+ + 1-deoxy-D-xylulose5-phosphate  (cytosol_0)
   Genes: FNEB6-bin-10.genome.CDS.2010

7. 1-hydroxy-2-methyl-2-(E)-butenyl 4-diphosphate reductase (dmpp) (rxn08352_c0), EC 1.17.1.2
   NADH + H+ + 1-Hydroxy-2-methyl-2-butenyl 4-diphosphate → H2O + NAD + DMAPP  (cytosol_0)
   Genes: FNEB6-bin-10.genome.CDS.11763 or FNEB6-bin-10.genome.CDS.11517

8. ATP:(R)-mevalonate 5-phosphotransferase (rxn01607_c0), EC 2.7.1.36
   ATP + Mevalonic acid ⇌ ADP + H+ + 5-phosphomevalonate  (cytosol_0)
   Genes: FNEB6-bin-10.genome.CDS.12594

9. isopentenyl diphosphate NAD oxidoreductase (rxn08756_c0), EC 1.17.1.2
   NADH + H+ + 1-Hydroxy-2-methyl-2-butenyl 4-diphosphate → H2O + NAD + Isopentenyldiphosphate  (cytosol_0)
   Genes: FNEB6-bin-10.genome.CDS.11517 or FNEB6-bin-10.genome.CDS.11763

10. CTP: 2-C-Methyl-D-erythritol 4-phosphate cytidylyltransferase (rxn03907_c0), EC 2.7.7.60
   CTP + 2-C-methyl-D-erythritol4-phosphate ⇌ PPi + 4--cytidine5-diphospho-2-C-methyl-D-erythritol  (cytosol_0)
   Genes: FNEB6-bin-10.genome.CDS.10548

11. ATP 4 Cytidine 5 diphospho 2 C methyl D erythritol 2 phosphotransferase (rxn03908_c0), EC 2.7.1.148
   ATP + 4--cytidine5-diphospho-2-C-methyl-D-erythritol ⇌ ADP + H+ + 2-phospho-4--cytidine5-diphospho-2-C-methyl-D-erythritol  (cytosol_0)
   Genes: FNEB6-bin-10.genome.CDS.7493

12. 2 Phospho 4 cytidine 5 diphospho 2 C methyl D erythritol CMP lyase cyclizing (rxn03910_c0), EC 4.6.1.12
   2-phospho-4--cytidine5-diphospho-2-C-methyl-D-erythritol ⇌ CMP + 2-C-methyl-D-erythritol2-4-cyclodiphosphate  (cytosol_0)
   Genes: ((FNEB6-bin-10.genome.CDS.10548)) or ((FNEB6-bin-10.genome.CDS.8931 or FNEB6-bin-10.genome.CDS.8926 or FNEB6-bin-10.genome.CDS.13540 or FNEB6-bin-10.genome.CDS.8661 or FNEB6-bin-10.genome.CDS.12700 or FNEB6-bin-10.genome.CDS.10849 or FNEB6-bin-10.genome.CDS.10150 or FNEB6-bin-10.genome.CDS.12627 or FNEB6-bin-10.genome.CDS.11239))

13. isopentenyl-diphosphate:NAD(P)+ oxidoreductase (rxn04113_c0), EC 1.17.1.2
   NADPH + H+ + 1-Hydroxy-2-methyl-2-butenyl 4-diphosphate → H2O + NADP + Isopentenyldiphosphate  (cytosol_0)
   Genes: FNEB6-bin-10.genome.CDS.11763 or FNEB6-bin-10.genome.CDS.11517

Genes: FNEB6-bin-10.genome.CDS.11517, FNEB6-bin-10.genome.CDS.11763, FNEB6-bin-10.genome.CDS.13229, FNEB6-bin-10.genome.CDS.11754, FNEB6-bin-10.genome.CDS.2010, FNEB6-bin-10.genome.CDS.10548, FNEB6-bin-10.genome.CDS.8931, FNEB6-bin-10.genome.CDS.8926, FNEB6-bin-10.genome.CDS.13540, FNEB6-bin-10.genome.CDS.8661, FNEB6-bin-10.genome.CDS.12700, FNEB6-bin-10.genome.CDS.10849, FNEB6-bin-10.genome.CDS.10150, FNEB6-bin-10.genome.CDS.12627, FNEB6-bin-10.genome.CDS.11239, FNEB6-bin-10.genome.CDS.7493, FNEB6-bin-10.genome.CDS.12594, FNEB6-bin-10.genome.CDS.10922, FNEB6-bin-10.genome.CDS.9248